Pentose and glucuronate interconversions in Lactobacillus crispatus DSM 20584 = JCM 1185 = ATCC 33820
Subsystem of Lactobacillus crispatus DSM 20584 = JCM 1185 (Tjmoutinho/Lactobacillus), a genome-scale metabolic model of Lactobacillus crispatus DSM 20584 = JCM 1185 = ATCC 33820. It holds 7 reactions and 9 genes.
The model file names no subsystems; reactions are grouped by the subsystem or pathway that their identifiers have in BiGG, VMH, KEGG or MetaCyc, so a group may be only a fragment of its pathway.

- Xylose <-> D-Lyxulose in the cytosol. D-xylose aldose-ketose-isomerase (EC 5.3.1.5), encoded by 1423736_._4_._peg_._1025.
- UTP + Glucose-1-phosphate <-> PPi + UDP-glucose in the cytosol. UTP:alpha-D-glucose-1-phosphate uridylyltransferase (EC 2.7.7.9), encoded by 1423736_._4_._peg_._1283.
- H2O + Digalacturonate <-> 2 D-Galacturonate in the cytosol. rxn05122 (EC 3.2.1.67), encoded by 1423736_._4_._peg_._914.
- L-ribulose-5-phosphate <-> L-Xylulose 5-phosphate in the cytosol. L-ribulose-5-phosphate 3-epimerase (EC 5.-.-.-, 5.1.3.1, 5.1.3.22), encoded by 1423736_._4_._peg_._135 or 1423736_._4_._peg_._136.
- NADP + L-Lyxitol <-> NADPH + H+ + L-Arabinose in the cytosol. L-Arabitol:NADP+ 1-oxidoreductase (EC 1.1.1.21), encoded by 1423736_._4_._peg_._1226 or 1423736_._4_._peg_._1878.
- L-Arabinose <-> L-Ribulose in the cytosol. L-Arabinose aldose-ketose-isomerase (EC 5.3.1.4), encoded by 1423736_._4_._peg_._1728.
- L-Xylulose 1-phosphate <-> Glycerone-phosphate + Glycolaldehyde in the cytosol. L-xylulose 1-phosphate glycolaldehyde-lyase (glycerone-phosphate-forming) (EC 4.1.2.19), encoded by 1423736_._4_._peg_._167.

Genes: 1423736_._4_._peg_._1728, 1423736_._4_._peg_._1025, 1423736_._4_._peg_._1283, 1423736_._4_._peg_._914, 1423736_._4_._peg_._135, 1423736_._4_._peg_._136, 1423736_._4_._peg_._1226, 1423736_._4_._peg_._1878, 1423736_._4_._peg_._167